One subsystem of Path2Models BMID000000141068, a genome-scale metabolic model of Bacillus cereus (strain ZK / E33L): 19 reactions and 17 genes.
The model assigns no subsystems; reactions are grouped by the KEGG pathway of their KEGG reaction, so a group may be only a fragment of its pathway. Arrows are two-way because the pipeline did not curate directions.

- Oleoyl-[acyl-carrier protein] + 2 H2O + an oxidized electron acceptor <-> Octadecanoyl-[acyl-carrier protein] + AH2 + dioxygen in the intracellular. Acyl-[acyl-carrier-protein],hydrogen-donor:oxygen oxidoreductase (EC 1.14.19.2), encoded by BCZK2881.
- H(+) + NADH(2-) + (2E)-Octadecenoyl-[acp] <-> Octadecanoyl-[acyl-carrier protein] + NAD(+) in the intracellular. R07765 (EC 1.3.1.93), encoded by BCZK1113.
- 2 H(+) + 2 ferrocytochrome b5 + stearoyl-CoA(4-) + dioxygen <-> 2 ferricytochrome b5 + 2 H2O + oleoyl-CoA(4-) in the intracellular. steroyl-CoA,hydrogen-donor:oxygen oxidoreductase (EC 1.14.19.1), encoded by BCZK2881 or MetaCyc_GHG7_385_MONOMER.
- H2O + (2E)-Octadecenoyl-[acp] <-> 3-Hydroxyoctadecanoyl-[acp] in the intracellular. R07764 (EC 4.2.1.134), encoded by BCZK2628 or BCZK4963.
- H(+) + 3-Oxostearoyl-[acp] + NADPH <-> 3-Hydroxyoctadecanoyl-[acp] + NADP(+) in the intracellular. R07763 (EC 1.1.1.100), encoded by BCZK0164 or BCZK1775 or BCZK3032 or BCZK3090 or BCZK3264 or BCZK3545 or BCZK3610 or BCZK4369.
- H(+) + 3-oxooctadecanoyl-CoA(4-) + NADPH <-> 3-hydroxyoctadecanoyl-CoA(4-) + NADP(+) in the intracellular. R07759 (EC 1.1.1.-, 1.1.1.211, 1.1.1.330), encoded by BCZK0164 or BCZK1775 or BCZK3032 or BCZK3090 or BCZK3264 or BCZK3545 or BCZK3610 or BCZK4369.
- CO(2) + 3-Oxostearoyl-[acp] + holo-[acyl-carrier protein] <-> carboxyacetyl-[acyl-carrier protein] + palmitoyl-[acyl-carrier protein] in the intracellular. R07762 (EC 2.3.1.179, 2.3.1.199, 2.3.1.41), encoded by BCZK1072.
- H2O + (13Z,16Z)-Docosadi-13,16-enoyl-CoA <-> 2 H(+) + CoA + 13,16-Docosadienoic acid in the intracellular. R08273 (EC 3.1.2.-), encoded by BCZK5122.
- H(+) + CoA + nervonate <-> (Z)-15-tetracosenoyl-CoA + H2O in the intracellular. R08188 (EC 3.1.2.-), encoded by BCZK5122.
- H(+) + erucate + CoA <-> (13Z)-docos-13-enoyl-CoA + H2O in the intracellular. R08187 (EC 3.1.2.-), encoded by BCZK5122.
- H(+) + CoA + gondoate <-> (11Z)-eicos-11-enoyl-CoA + H2O in the intracellular. R08186 (EC 3.1.2.-), encoded by BCZK5122.
- H(+) + CoA + lignocerate <-> tetracosanoyl-CoA + H2O in the intracellular. R08185 (EC 3.1.2.-), encoded by BCZK5122.
- H(+) + CoA + behenate <-> behenoyl-CoA + H2O in the intracellular. R08184 (EC 3.1.2.-), encoded by BCZK5122.
- H2O + (7Z,10Z,13Z,16Z)-Docosatetraenoyl-CoA <-> 2 H(+) + CoA + adrenic acid in the intracellular. R08191 (EC 3.1.2.-), encoded by BCZK5122.
- H2O + (11Z,14Z)-icosa-11,14-dienoyl-CoA <-> H(+) + eicosadienoate + CoA in the intracellular. R08190 (EC 3.1.2.-), encoded by BCZK5122.
- H2O + (7Z,10Z,13Z,16Z,19Z)-Docosapentaenoyl-CoA <-> 2 H(+) + CoA + all-cis-7,10,13,16,19-docosapentaenoate in the intracellular. R08189 (EC 3.1.2.-), encoded by BCZK5122.
- H2O + eicosatrienoyl-CoA <-> H(+) + CoA + eicosatrienoate in the intracellular. R08192 (EC 3.1.2.-), encoded by BCZK5122.
- H2O + palmitoyl-CoA <-> H(+) + palmitate + CoA in the intracellular. Palmitoyl-CoA hydrolase (EC 3.1.2.2, 3.1.2.22), encoded by BCZK1006 or BCZK4273.
- H2O + stearoyl-CoA(4-) <-> H(+) + CoA + stearate in the intracellular. Stearoyl-CoA hydrolase (EC 3.1.2.2, 3.1.2.20), no gene assigned.

Genes: BCZK2881, BCZK1113, BCZK2628, BCZK4963, BCZK1072, BCZK0164, BCZK1775, BCZK3032, BCZK3090, BCZK3264, BCZK3545, BCZK3610, BCZK4369, BCZK5122, MetaCyc_GHG7_385_MONOMER, BCZK1006, BCZK4273

Subsystem: Biosynthesis of unsaturated fatty acids